Lactobacillus capillatus DSM 19910 (Tjmoutinho/Lactobacillus): Propanoate metabolism
Organism: Liquorilactobacillus capillatus DSM 19910
8 reactions and 13 genes.
The model file names no subsystems; reactions are grouped by the subsystem or pathway that their identifiers have in BiGG, VMH, KEGG or MetaCyc, so a group may be only a fragment of its pathway.

- Pyruvate + D-methylmalonyl-CoA <-> Oxaloacetate + Propionyl-CoA in the cytosol. (S)-2-Methyl-3-oxopropanoyl-CoA:pyruvate carboxyltransferase (EC 2.1.3.1), encoded by 1423731_._3_._peg_._1243.
- Pyruvate + Malonyl-CoA <-> Acetyl-CoA + Oxaloacetate in the cytosol. Malonyl-CoA:pyruvate carboxytransferase (EC 2.1.3.1), encoded by 1423731_._3_._peg_._1243.
- CoA + 2-Oxobutyrate <-> Formate + Propionyl-CoA in the cytosol. propanoyl-CoA:formate C-propanoyltransferase (EC 2.3.1.-, 2.3.1.54), encoded by 1423731_._3_._peg_._1233.
- Phosphate + Propionyl-CoA <-> CoA + Propionyl phosphate in the cytosol. propanoyl-CoA:phosphate propanoyltransferase (EC 2.3.1.-, 2.3.1.222, 2.3.1.8), encoded by 1423731_._3_._peg_._273.
- ATP + Propionate <-> ADP + Propionyl phosphate in the cytosol. ATP:propanoate phosphotransferase (EC 2.7.2.1, 2.7.2.15), encoded by 1423731_._3_._peg_._163 or 1423731_._3_._peg_._1927 or 1423731_._3_._peg_._2065 or 1423731_._3_._peg_._625.
- NADP + CoA + 3-Oxopropanoate <-> NADPH + H+ + Malonyl-CoA in the cytosol. 3-oxopropanoate:NADP+ oxidoreductase (CoA-malonylating) (EC 1.2.1.-, 1.2.1.18, 1.2.1.75), encoded by 1423731_._3_._peg_._1562.
- H2O + D-methylmalonyl-CoA <-> CoA + H+ + Methylmalonate in the cytosol. (S)-Methylmalonyl-CoA hydrolase (EC 3.1.2.17), encoded by 1423731_._3_._peg_._1163.
- NAD + 2-Hydroxybutyrate <-> NADH + H+ + 2-Oxobutyrate in the cytosol. 2-Hydroxybutyrate:NAD+ oxidoreductase (EC 1.1.1.27), encoded by 1423731_._3_._peg_._1103 or 1423731_._3_._peg_._124 or 1423731_._3_._peg_._76 or 1423731_._3_._peg_._959.

Genes: 1423731_._3_._peg_._1243, 1423731_._3_._peg_._1233, 1423731_._3_._peg_._1562, 1423731_._3_._peg_._273, 1423731_._3_._peg_._163, 1423731_._3_._peg_._1927, 1423731_._3_._peg_._2065, 1423731_._3_._peg_._625, 1423731_._3_._peg_._1163, 1423731_._3_._peg_._1103, 1423731_._3_._peg_._124, 1423731_._3_._peg_._76, 1423731_._3_._peg_._959